# Ribosome biogenesis in eukaryotes - Streptomyces sp. WP-1
KEGG pathway strw03008
Organism: Streptomyces sp. WP-1 (Prokaryotes > Bacteria > Actinomycetota > Streptomyces)
The steps and any description are KEGG's general ones. This genome's genes are matched to them by orthology.
Only part of this genome's gene assignments is listed here.
Class: Genetic Information Processing > Translation

[Genes]
- rnc (QHG49_10725): (GenBank) ribonuclease III [K03685; EC 3.1.26.3]
- orn (QHG49_22270): (GenBank) oligoribonuclease [K13288; EC 3.1.-.-]
